One subsystem of 246787.511 (emmamglass/ProbioticsAndWomensHealth), a genome-scale metabolic model of Bacteroides cellulosilyticus: 17 reactions and 27 genes.
The model file names no subsystems; reactions are grouped by the subsystem or pathway that their identifiers have in BiGG, VMH, KEGG or MetaCyc, so a group may be only a fragment of its pathway.
The model names genes by KEGG entries, such as samy:DB32_003931. These are probably homologs, not this organism's own genes.

1. R05614, EC 2.1.1.64
   2-Octaprenyl-3-methyl-5-hydroxy-6-methoxy-1,4-benzoquinone + S-Adenosyl-L-methionine ⇌ S-Adenosyl-homocysteine + Ubiquinone-8 + 3 H+  (cytosol)
   Genes: samy:DB32_003931 or wba:UR17_C0001G0511 or bcel:BcellWH2_03114

2. S-Adenosyl-L-Methionine:3-(All-Trans-Octaprenyl)Benzene-1,2-Diol 2-O-Methyltransferase, EC 2.1.1.222
   2-Octaprenyl-6-hydroxyphenol + S-Adenosyl-L-methionine ⇌ 2-Octaprenyl-6-methoxyphenol + S-Adenosyl-homocysteine + H+  (cytosol)
   Genes: samy:DB32_003931 or wba:UR17_C0001G0511 or bcel:BcellWH2_03114

3. S-Adenosyl-L-Methionine:3-Polyprenylcatechol 1-O-Methyltransferase;, EC 2.1.1.-, 2.1.1.222
   3-Polyprenylcatechol + S-Adenosyl-L-methionine ⇌ 2-Polyprenyl-6-methoxyphenol + S-Adenosyl-homocysteine + H+  (cytosol)
   Genes: samy:DB32_003931 or wba:UR17_C0001G0511 or bcel:BcellWH2_03114

4. R08781, EC 2.1.1.114, 2.1.1.64
   2-Polyprenyl-3-methyl-5-hydroxy-6-methoxy-1,4-benzoquinone + S-Adenosyl-L-methionine ⇌ S-Adenosyl-homocysteine + Q  (cytosol)
   Genes: samy:DB32_003931 or wba:UR17_C0001G0511 or bcel:BcellWH2_03114

5. R08774, EC 2.1.1.201
   2-Polyprenyl-6-methoxy-1,4-benzoquinone + S-Adenosyl-L-methionine ⇌ 2-Polyprenyl-3-methyl-6-methoxy-1,4-benzoquinone + S-Adenosyl-homocysteine + H+  (cytosol)
   Genes: wvi:Weevi_1788 or hla:Hlac_0391 or bcel:BcellWH2_04131

6. S-Adenosyl-L-Methione:Demethylmenaquinone Methyltransferase, EC 2.1.1.163
   S-Adenosyl-L-methionine + 2dmmq7 ⇌ S-Adenosyl-homocysteine + H+ + mql7  (cytosol)
   Genes: wvi:Weevi_1788 or hla:Hlac_0391 or bcel:BcellWH2_04131

7. S-adenosyl-L-methione:demethylmenaquinol methyltransferase, EC 2.1.1.163
   Demethylmenaquinol + S-Adenosyl-L-methionine ⇌ S-Adenosyl-homocysteine + H+ + Menaquinol  (cytosol)
   Genes: wvi:Weevi_1788 or hla:Hlac_0391 or bcel:BcellWH2_04131

8. Nadh:Menaquinone Oxidoreductase, EC 1.6.5.2
   mql7 + NADH + H+ ⇌ Menaquinol + NAD  (cytosol)
   Genes: dat:HRM2_16600 or lap:ACP90_11930 or cvi:CV_0290 or bbp:BBPR_1114 or bcz:BCE33L3128 or lhr:R0052_06525

9. 1,4-dihydroxy-2-naphthoyl-CoA hydrolase, EC 3.1.2.28
   1,4-Dihydroxy-2-naphthoyl-CoA + H2O → 1-4-Dihydroxy-2-naphthoate + CoA + H+  (cytosol)
   Genes: pet:PEIBARAKI_6760

10. rxn04673, EC 2.5.1.-
   Phytyl diphosphate + 1-4-Dihydroxy-2-naphthoate → Demethylphylloquinone + CO2 + PPi + 2 H+  (cytosol)
   Genes: bcel:BcellWH2_04084 or bcel:BcellWH2_01449

11. rxn04674, EC 2.1.1.163
   S-Adenosyl-L-methionine + Demethylphylloquinone → Vitamin K1 + S-Adenosyl-homocysteine + H+  (cytosol)
   Genes: wvi:Weevi_1788 or hla:Hlac_0391 or bcel:BcellWH2_04131

12. Sephchc Synthase, EC 2.2.1.9
   Isochorismate + 2-Oxoglutarate + H+ → 2-Succinyl-5-enolpyruvyl-6-hydroxy-3-cyclohexene-1-carboxylate + CO2  (cytosol)
   Genes: tpi:TREPR_2540 or evi:Echvi_4413

13. 4-Hydroxybenzoyl-CoA hydrolase, EC 3.1.2.23
   4-Hydroxybenzoyl-CoA + H2O → 4-Hydroxybenzoate + CoA + H+  (cytosol)
   Genes: xdo:XDD1_0581 or maq:Maqu_1703 or dto:TOL2_C37360

14. Tyrosine Transaminase, EC 2.6.1.1, 2.6.1.5, 2.6.1.57
   L-Tyrosine + 2-Oxoglutarate ⇌ p-hydroxyphenylpyruvate + L-Glutamate  (cytosol)
   Genes: bcel:BcellWH2_01073 or bcel:BcellWH2_01946 or tta:Theth_1270 or bcel:BcellWH2_05176

15. chorismate pyruvate-lyase (4-hydroxybenzoate-forming), EC 4.1.3.40
   Chorismate → Pyruvate + 4-Hydroxybenzoate  (cytosol)
   Genes: tmb:Thimo_0664 or bcel:BcellWH2_01202

16. rxn03397_c, EC 2.1.1.201
   2-Octaprenyl-6-methoxy-1,4-benzoquinone + S-Adenosyl-L-methionine → 2-Octaprenyl-3-methyl-6-methoxy-1,4-benzoquinone + S-Adenosyl-homocysteine + H+  (cytosol)
   Genes: wvi:Weevi_1788 or hla:Hlac_0391 or bcel:BcellWH2_04131

17. (1R,6R)-6-hydroxy-2-succinylcyclohexa-2,4-diene-1-carboxylate hydrolyase (2-succinylbenzoate-forming), EC 4.2.1.113
   SHCHC → Succinylbenzoate + H2O  (cytosol)
   Genes: aap:NT05HA_0092

Genes: samy:DB32_003931, wba:UR17_C0001G0511, bcel:BcellWH2_03114, pet:PEIBARAKI_6760, tpi:TREPR_2540, evi:Echvi_4413, xdo:XDD1_0581, maq:Maqu_1703, dto:TOL2_C37360, bcel:BcellWH2_01073, bcel:BcellWH2_01946, tta:Theth_1270, bcel:BcellWH2_05176, dat:HRM2_16600, lap:ACP90_11930, cvi:CV_0290, bbp:BBPR_1114, bcz:BCE33L3128, lhr:R0052_06525, bcel:BcellWH2_04084, bcel:BcellWH2_01449, tmb:Thimo_0664, bcel:BcellWH2_01202, wvi:Weevi_1788, hla:Hlac_0391, bcel:BcellWH2_04131, aap:NT05HA_0092

Subsystem: Ubiquinone and other terpenoid-quinone biosynthesis